C4 photosynthetic carbon assimilation cycle, NADP-ME type in Arabidopsis thaliana
Subsystem of Arabidopsis_thaliana_SEED_model (jordandowell/MetabolicConstraintCobra), a genome-scale metabolic model of Arabidopsis thaliana. It holds 6 reactions.
The model file names no subsystems; reactions are grouped by the subsystem or pathway that their identifiers have in BiGG, VMH, KEGG or MetaCyc, so a group may be only a fragment of its pathway.

reaction | equation | compartment | EC | gene rule | PMID
rxn10929_d0: EX_pyr_e | Pyruvate [stroma_0] <=> Pyruvate [cytosol_0] | several | - | unknown gene | -
rxn10929_m0: EX_pyr_e | Pyruvate [mitochondria_0] <=> Pyruvate [cytosol_0] | several | - | unknown gene | -
rxn10929_x0: EX_pyr_e | Pyruvate [peroxisome_0] <=> Pyruvate [cytosol_0] | several | - | unknown gene | -
rxn10967_d0: EX_mal_L_e | L-Malate [stroma_0] <=> L-Malate [cytosol_0] | several | - | unknown gene | -
rxn10967_m0: EX_mal_L_e | L-Malate [mitochondria_0] <=> L-Malate [cytosol_0] | several | - | unknown gene | -
rxn10967_x0: EX_mal_L_e | L-Malate [peroxisome_0] <=> L-Malate [cytosol_0] | several | - | unknown gene | -